A KEGG organism pathway
Organism: Lactuca sativa (garden lettuce) (Eukaryotes > Plants > Eudicots > Daisy family) (part 6 of 15)
Projected from a reference pathway through KEGG orthologs, so not all of it need apply to this organism.

[Reaction sequence 66]
(1) 3-Phospho-D-glycerate <=> 3-Phosphonooxypyruvate. 3-Phospho-D-glycerate + NAD+ <=> 3-Phosphonooxypyruvate + NADH + H+ (R01513, EC 1.1.1.95). Catalysed by D-3-phosphoglycerate dehydrogenase / 2-oxoglutarate reductase: 111877306, 111913909.
(2) 3-Phosphonooxypyruvate <=> O-Phospho-L-serine. O-Phospho-L-serine + 2-Oxoglutarate <=> 3-Phosphonooxypyruvate + L-Glutamate (R04173, EC 2.6.1.52). Catalysed by phosphoserine aminotransferase: 111911123.
(3) O-Phospho-L-serine <=> L-Serine. O-Phospho-L-serine + H2O <=> L-Serine + Orthophosphate (R00582, EC 3.1.3.3). Catalysed by phosphoserine phosphatase: PSP (111901303).

[Reaction sequence 67]
(1) L-Glutamate <=> 4-Aminobutanoate. L-Glutamate <=> 4-Aminobutanoate + CO2 (R00261, EC 4.1.1.15). Catalysed by glutamate decarboxylase: LOC111893802 (111893802), LOC111916043 (111916043).
(2) 4-Aminobutanoate <=> Succinate semialdehyde. 4-Aminobutanoate + Pyruvate <=> Succinate semialdehyde + L-Alanine (R10178, EC 2.6.1.96). Catalysed by 4-aminobutyrate---pyruvate transaminase: 111909672, 111910449.
(3) Succinate semialdehyde <=> Succinate. Succinate semialdehyde + NAD+ + H2O <=> Succinate + NADH + H+ (R00713, EC 1.2.1.24). Catalysed by succinate-semialdehyde dehydrogenase, mitochondrial: ALDH5F1 (111884961).

[Reaction sequence 68]
(1) L-Methionine <=> S-Adenosyl-L-methionine. Reaction R00177 (LOC111880479, LOC111893008, LOC111894057, LOC111914201, LOC111916361), as in step 1 of reaction sequence 18.
(2) S-Adenosyl-L-methionine <=> 1-Aminocyclopropane-1-carboxylate. S-Adenosyl-L-methionine <=> 1-Aminocyclopropane-1-carboxylate + 5'-Methylthioadenosine (R00179, EC 4.4.1.14). Catalysed by 1-aminocyclopropane-1-carboxylate synthase: LOC111892562 (111892562), LOC111894665 (111894665), ACS5 (111900308), LOC111910693 (111910693), ACS9 (111912966); 1-aminocyclopropane-1-carboxylate synthase 1/2/6: ACS1 (111878569), LOC111886468 (111886468), LOC111900984 (111900984).
(3) 1-Aminocyclopropane-1-carboxylate <=> Ethylene. 1-Aminocyclopropane-1-carboxylate + Ascorbate + Oxygen <=> Ethylene + Cyanide ion + Dehydroascorbate + CO2 + 2 H2O (R07214, EC 1.14.17.4). Catalysed by aminocyclopropanecarboxylate oxidase: 111878839, 111879600, 111879601, 111879602, 111890969, 111904962, 111905714, 111921123.

[Reaction sequence 69]
(1) Dimethylallyl diphosphate + Isopentenyl diphosphate <=> Geranyl diphosphate. Dimethylallyl diphosphate + Isopentenyl diphosphate <=> Diphosphate + Geranyl diphosphate (R01658, EC 2.5.1.1). Catalysed by farnesyl diphosphate synthase: LOC111876070 (111876070), LOC111895140 (111895140); geranylgeranyl diphosphate synthase, type II: GGR (111879787), GGPS1 (111892369), LOC111906168 (111906168), LOC111908423 (111908423), LOC111912757 (111912757), LOC111912758 (111912758); geranyl diphosphate synthase: GPS1 (111881630).
(2) Geranyl diphosphate + Isopentenyl diphosphate <=> trans,trans-Farnesyl diphosphate. Geranyl diphosphate + Isopentenyl diphosphate <=> Diphosphate + trans,trans-Farnesyl diphosphate (R02003, EC 2.5.1.10). Catalysed by farnesyl diphosphate synthase: LOC111876070, LOC111895140; geranylgeranyl diphosphate synthase, type II: GGR, GGPS1, LOC111906168, LOC111908423, LOC111912757, LOC111912758.
(3) trans,trans-Farnesyl diphosphate + Isopentenyl diphosphate <=> Geranylgeranyl diphosphate. trans,trans-Farnesyl diphosphate + Isopentenyl diphosphate <=> Diphosphate + Geranylgeranyl diphosphate (R02061, EC 2.5.1.29). Catalysed by geranylgeranyl diphosphate synthase, type II: GGR, GGPS1, LOC111906168, LOC111908423, LOC111912757, LOC111912758.

[Reaction sequence 70]
(1) 1D-myo-Inositol 1,3,4-trisphosphate <=> 1D-myo-Inositol 1,3,4,6-tetrakisphosphate. ATP + 1D-myo-Inositol 1,3,4-trisphosphate <=> ADP + 1D-myo-Inositol 1,3,4,6-tetrakisphosphate (R03429, EC 2.7.1.159). Catalysed by inositol-1,3,4-trisphosphate 5/6-kinase / inositol-tetrakisphosphate 1-kinase: LOC111884189 (111884189), LOC111894708 (111894708), LOC111898297 (111898297), LOC111898382 (111898382), LOC111918111 (111918111); inositol-1,3,4-trisphosphate 5/6-kinase: ITPK4 (111914832).
(2) 1D-myo-Inositol 1,3,4,6-tetrakisphosphate <=> 1D-myo-Inositol 1,3,4,5,6-pentakisphosphate. ATP + 1D-myo-Inositol 1,3,4,6-tetrakisphosphate <=> ADP + 1D-myo-Inositol 1,3,4,5,6-pentakisphosphate (R03478, EC 2.7.1.140). Catalysed by inositol-polyphosphate multikinase: LOC111888349 (111888349), LOC111892213 (111892213).
(3) 1D-myo-Inositol 1,3,4,5,6-pentakisphosphate <=> Phytic acid. Phytic acid + ADP <=> 1D-myo-Inositol 1,3,4,5,6-pentakisphosphate + ATP (R05202, EC 2.7.1.158). Catalysed by inositol-pentakisphosphate 2-kinase: LOC111880408 (111880408), LOC111889643 (111889643).

[Reaction sequence 71]
(1) L-Glutamate <=> L-Glutamyl 5-phosphate. ATP + L-Glutamate <=> ADP + L-Glutamyl 5-phosphate (R00239, EC 2.7.2.11). Catalysed by delta-1-pyrroline-5-carboxylate synthetase: LOC111912284 (111912284), LOC111912426 (111912426), LOC111917053 (111917053), P5CS1 (111919756).
(2) L-Glutamyl 5-phosphate <=> L-Glutamate 5-semialdehyde. L-Glutamate 5-semialdehyde + Orthophosphate + NADP+ <=> L-Glutamyl 5-phosphate + NADPH + H+ (R03313, EC 1.2.1.41). Catalysed by delta-1-pyrroline-5-carboxylate synthetase: LOC111912284, LOC111912426, LOC111917053, P5CS1.
(3) L-Glutamate 5-semialdehyde <=> (S)-1-Pyrroline-5-carboxylate. L-Glutamate 5-semialdehyde <=> (S)-1-Pyrroline-5-carboxylate + H2O (R03314). Non-enzymatic.
(4) (S)-1-Pyrroline-5-carboxylate <=> L-Proline. Reaction R01251 (P5CR), as in step 3 of reaction sequence 61.

[Reaction sequence 72]
(1) Triacylglycerol <=> 1,2-Diacyl-sn-glycerol. Triacylglycerol + H2O <=> 1,2-Diacyl-sn-glycerol + Fatty acid (R02250, EC 3.1.1.3). Catalysed by TAG lipase / steryl ester hydrolase / phospholipase A2 / LPA acyltransferase: SDP1-LIKE, 111889566.
(2) 1,2-Diacyl-sn-glycerol <=> 1-Acylglycerol. 1,2-Diacyl-sn-glycerol + H2O <=> 1-Acylglycerol + Fatty acid (R02687, EC 3.1.1.3). Catalysed by TAG lipase / steryl ester hydrolase / phospholipase A2 / LPA acyltransferase: SDP1-LIKE, 111889566.
(3) 1-Acylglycerol <=> Glycerol. 1-Acylglycerol + H2O <=> Glycerol + Fatty acid (R01351, EC 3.1.1.23). Catalysed by acylglycerol lipase: 111887830, 111912207, 111920964.

[Reaction sequence 73]
(1) Choline <=> Betaine aldehyde. Choline + Oxygen + 2 Reduced ferredoxin + 2 H+ <=> Betaine aldehyde + 2 H2O + 2 Oxidized ferredoxin (R07409, EC 1.14.15.7). Catalysed by choline monooxygenase: LOC111902339 (111902339).
(2) Betaine aldehyde <=> Betaine. Betaine aldehyde + NAD+ + H2O <=> Betaine + NADH + 2 H+ (R02565, EC 1.2.1.8). Catalysed by betaine-aldehyde dehydrogenase: 111877932; aldehyde dehydrogenase family 7 member A1: ALDH7B4 (111910340). Alternatively: Betaine aldehyde + NADP+ + H2O <=> Betaine + NADPH + 2 H+ (R02566, EC 1.2.1.8). Catalysed by betaine-aldehyde dehydrogenase: 111877932; aldehyde dehydrogenase family 7 member A1: ALDH7B4.

[Reaction sequence 74]
(1) Nitrate <=> Nitrite. Nitrite + NAD+ + H2O <=> Nitrate + NADH + H+ (R00794, EC 1.7.1.1, 1.7.1.2). Catalysed by nitrate reductase (NAD(P)H): LOC111893654 (111893654), LOC111902813 (111902813). Alternatively: Nitrite + NADP+ + H2O <=> Nitrate + NADPH + H+ (R00796, EC 1.7.1.2, 1.7.1.3). Catalysed by nitrate reductase (NAD(P)H): LOC111893654, LOC111902813.
(2) Nitrite <=> Ammonia. Ammonia + 2 H2O + 6 Oxidized ferredoxin <=> Nitrite + 6 Reduced ferredoxin + 6 H+ (R00790, EC 1.7.7.1). Catalysed by ferredoxin-nitrite reductase: 111897687, 128127059.

[Reaction sequence 75]
(1) Pectin <=> Pectate. Pectin + n H2O <=> n Methanol + Pectate (R02362, EC 3.1.1.11). Catalysed by pectinesterase: LOC111878227 (111878227), LOC111879754 (111879754), LOC111881377 (111881377), LOC111882883 (111882883), LOC111882924 (111882924), LOC111884238 (111884238), LOC111884240 (111884240), LOC111888058 (111888058), LOC111888764 (111888764), PE11 (111890419), LOC111893940 (111893940), LOC111895009 (111895009), LOC111899115 (111899115), LOC111899519 (111899519), LOC111899589 (111899589), LOC111901742 (111901742), LOC111901743 (111901743), LOC111901799 (111901799), LOC111904073 (111904073), LOC111905865 (111905865), LOC111906885 (111906885), LOC111906887 (111906887), LOC111906888 (111906888), LOC111906889 (111906889), LOC111908635 (111908635), LOC111908672 (111908672), LOC111910127 (111910127), LOC111910372 (111910372), LOC111910373 (111910373), PME44 (111910407), LOC111910836 (111910836), LOC111910837 (111910837), LOC111910845 (111910845), LOC111910848 (111910848), LOC111917161 (111917161), LOC111917169 (111917169), LOC111917170 (111917170), LOC111917171 (111917171), QRT1 (111919054), LOC111921000 (111921000), LOC111921008 (111921008).
(2) Pectate <=> Digalacturonate. Pectate + H2O <=> Digalacturonate + Pectate (R02360, EC 3.2.1.15). Catalysed by polygalacturonase: LOC111877799 (111877799), LOC111883084 (111883084), LOC111883176 (111883176), LOC111883177 (111883177), LOC111883178 (111883178), LOC111883179 (111883179), LOC111883181 (111883181), LOC111883183 (111883183), LOC111885622 (111885622), LOC111887389 (111887389), LOC111890231 (111890231), QRT2 (111893214), LOC111899469 (111899469), LOC111899470 (111899470), LOC111899471 (111899471), LOC111899473 (111899473), LOC111905458 (111905458), LOC111905459 (111905459), LOC111905461 (111905461), LOC111905462 (111905462), LOC111905464 (111905464), LOC111910209 (111910209), LOC111911939 (111911939), LOC128126603 (128126603), LOC128126604 (128126604), LOC128126605 (128126605), LOC128126606 (128126606).
(3) Digalacturonate <=> D-Galacturonate. Digalacturonate + H2O <=> 2 D-Galacturonate (R07413, EC 3.2.1.67). Catalysed by galacturan 1,4-alpha-galacturonidase: LOC111902286 (111902286), LOC111902293 (111902293), LOC111902841 (111902841), LOC111902842 (111902842), LOC111902859 (111902859), LOC111902861 (111902861), LOC111902863 (111902863), LOC111902880 (111902880), LOC111910631 (111910631), LOC111918705 (111918705).

[Reaction sequence 76]
(1) Ethanolamine <=> Ethanolamine phosphate. ATP + Ethanolamine <=> ADP + Ethanolamine phosphate (R01468, EC 2.7.1.82). Catalysed by ethanolamine kinase: EMB1187 (111887377), LOC111893337 (111893337); choline/ethanolamine kinase: CK1 (111891407), LOC111921655 (111921655).
(2) Ethanolamine phosphate <=> CDP-ethanolamine. CTP + Ethanolamine phosphate <=> Diphosphate + CDP-ethanolamine (R02038, EC 2.7.7.14). Catalysed by ethanolamine-phosphate cytidylyltransferase: LOC111876103 (111876103), LOC111888552 (111888552), LOC111919899 (111919899).
(3) CDP-ethanolamine <=> Phosphatidylethanolamine. CDP-ethanolamine + 1,2-Diacyl-sn-glycerol <=> CMP + Phosphatidylethanolamine (R02057, EC 2.7.8.1). Catalysed by ethanolaminephosphotransferase: 111912459, 111916267.

[Reaction sequence 77]
(1) Carbamoyl phosphate + L-Ornithine <=> L-Citrulline. Carbamoyl phosphate + L-Ornithine <=> Orthophosphate + L-Citrulline (R01398, EC 2.1.3.3). Catalysed by ornithine carbamoyltransferase: OTC (111885084).
(2) L-Citrulline + L-Aspartate <=> N-(L-Arginino)succinate. ATP + L-Citrulline + L-Aspartate <=> AMP + Diphosphate + N-(L-Arginino)succinate (R01954, EC 6.3.4.5). Catalysed by argininosuccinate synthase: LOC111880509 (111880509).
(3) N-(L-Arginino)succinate <=> L-Arginine + Fumarate. N-(L-Arginino)succinate <=> Fumarate + L-Arginine (R01086, EC 4.3.2.1). Catalysed by argininosuccinate lyase: 111894323, 111898826.

[Reaction sequence 78]
(1) UDP-glucose <=> UDP-glucuronate. UDP-glucose + H2O + 2 NAD+ <=> UDP-glucuronate + 2 NADH + 2 H+ (R00286, EC 1.1.1.22). Catalysed by UDPglucose 6-dehydrogenase: UGD1 (111879043), LOC111884936 (111884936), LOC111902261 (111902261), LOC111910490 (111910490), LOC111920074 (111920074).
(2) UDP-glucuronate <=> UDP-D-xylose. UDP-glucuronate <=> UDP-D-xylose + CO2 (R01384, EC 4.1.1.35). Catalysed by UDP-glucuronate decarboxylase: 111887436, 111898105, 111907200, 111908233, 111909438, 111911715, 111914935, 111917216, AUD1 (111920518); UDP-apiose/xylose synthase: LOC111885858 (111885858), LOC111886038 (111886038), LOC111887799 (111887799), LOC111901441 (111901441), LOC111907147 (111907147), LOC111917335 (111917335), LOC128126377 (128126377), LOC128128148 (128128148).
(3) UDP-D-xylose <=> UDP-L-arabinose. UDP-L-arabinose <=> UDP-D-xylose (R01473, EC 5.1.3.5). Catalysed by UDP-arabinose 4-epimerase: LOC111893505 (111893505), LOC111906606 (111906606), LOC111914703 (111914703).

[Reaction sequence 79]
(1) D-Glucose 1-phosphate <=> UDP-glucose. Reaction R00289 (111883436, 111890601, 111921844, USP, UGP3), as in step 1 of reaction sequence 49.
(2) UDP-glucose <=> UDP-6-sulfoquinovose. UDP-glucose + Sulfite <=> UDP-6-sulfoquinovose + H2O (R05775, EC 3.13.1.1). Catalysed by UDP-sulfoquinovose synthase: SQD1 (111917235).
(3) UDP-6-sulfoquinovose + 1,2-Diacyl-sn-glycerol <=> Sulfoquinovosyldiacylglycerol. UDP-6-sulfoquinovose + 1,2-Diacyl-sn-glycerol <=> Sulfoquinovosyldiacylglycerol + UDP (R06867). Catalysed by sulfoquinovosyltransferase: SQD2 (111890646), 111906767.

[Reaction sequence 80]
(1) UDP-glucose <=> UDP-4-dehydro-6-deoxy-D-glucose. UDP-glucose <=> UDP-4-dehydro-6-deoxy-D-glucose + H2O (R00293, EC 4.2.1.76). Catalysed by UDP-glucose 4,6-dehydratase: LOC111899551 (111899551), RHM1 (111905074), LOC111914025 (111914025), LOC111914035 (111914035).
(2) UDP-4-dehydro-6-deoxy-D-glucose <=> UDP-4-keto-rhamnose (R08704, EC 1.1.1.-, 5.1.3.-). Catalysed by 3,5-epimerase/4-reductase: LOC111900426 (111900426), LOC111901165 (111901165).
(3) UDP-4-keto-rhamnose <=> UDP-L-rhamnose. UDP-4-keto-rhamnose + NADPH + H+ <=> UDP-L-rhamnose + NADP+ (R08705, EC 1.1.1.-). Catalysed by 3,5-epimerase/4-reductase: LOC111900426, LOC111901165.

[Reaction sequence 81]
(1) myo-Inositol <=> D-Glucuronate. myo-Inositol + Oxygen <=> D-Glucuronate + H2O (R01184, EC 1.13.99.1). Catalysed by inositol oxygenase: 111904660, 111918379.
(2) D-Glucuronate <=> D-Glucuronate 1-phosphate. ATP + D-Glucuronate <=> ADP + D-Glucuronate 1-phosphate (R01476, EC 2.7.1.43). Catalysed by glucuronokinase: 111909947.
(3) D-Glucuronate 1-phosphate <=> UDP-glucuronate. UTP + D-Glucuronate 1-phosphate <=> Diphosphate + UDP-glucuronate (R01381, EC 2.7.7.64). Catalysed by UDP-sugar pyrophosphorylase: USP.

[Reaction sequence 82]
(1) Sulfate <=> Adenylyl sulfate. ATP + Sulfate <=> Diphosphate + Adenylyl sulfate (R00529, EC 2.7.7.4). Catalysed by 3'-phosphoadenosine 5'-phosphosulfate synthase: 111890798, 111916083.
(2) Adenylyl sulfate <=> Sulfite. AMP + Sulfite + Glutathione disulfide <=> Adenylyl sulfate + 2 Glutathione (R05717, EC 1.8.4.9). Catalysed by adenylyl-sulfate reductase (glutathione): 111891058, 111907858.
(3) Sulfite <=> Hydrogen sulfide. Hydrogen sulfide + 6 Oxidized ferredoxin + 3 H2O <=> Sulfite + 6 Reduced ferredoxin + 6 H+ (R00859, EC 1.8.7.1). Catalysed by sulfite reductase (ferredoxin): SIR (111909124).

[Reaction sequence 83]
(1) L-Serine <=> O-Acetyl-L-serine. L-Serine + Acetyl-CoA <=> O-Acetyl-L-serine + CoA (R00586, EC 2.3.1.30). Catalysed by serine O-acetyltransferase: LOC111888140 (111888140), LOC111892647 (111892647), LOC111898706 (111898706), LOC111902248 (111902248), LOC111902547 (111902547), LOC111906855 (111906855).
(2) O-Acetyl-L-serine + Hydrogen sulfide <=> L-Cysteine. O-Acetyl-L-serine + Hydrogen sulfide <=> L-Cysteine + Acetate (R00897, EC 2.5.1.47). Catalysed by cysteine synthase: 111881600, 111890748, 111902253, 111916528; L-3-cyanoalanine synthase/ cysteine synthase: CYSC1 (111902665).

[Reaction sequence 84]
(1) L-Glutamate <=> gamma-L-Glutamyl-L-cysteine. ATP + L-Glutamate + L-Cysteine <=> ADP + Orthophosphate + gamma-L-Glutamyl-L-cysteine (R00894, EC 6.3.2.2). Catalysed by glutamate---cysteine ligase: GSH1 (111909725).
(2) gamma-L-Glutamyl-L-cysteine <=> Glutathione. ATP + gamma-L-Glutamyl-L-cysteine + Glycine <=> ADP + Orthophosphate + Glutathione (R00497, EC 6.3.2.3). Catalysed by glutathione synthase: GSH2 (111909669).

[Reaction sequence 85]
(1) Sphingosine <=> Sphingosine 1-phosphate. Sphingosine + ATP <=> Sphingosine 1-phosphate + ADP (R01926, EC 2.7.1.91). Catalysed by sphingosine kinase: LOC111879136 (111879136), LOC111892409 (111892409).
(2) Sphingosine 1-phosphate <=> Ethanolamine phosphate. Sphingosine 1-phosphate <=> Ethanolamine phosphate + Hexadecenal (R06516, EC 4.1.2.27). Catalysed by sphinganine-1-phosphate aldolase: DPL1 (111889470).

[Reaction sequence 86]
(1) Homogentisate + all-trans-Nonaprenyl diphosphate <=> 2-Methyl-6-solanyl-1,4-benzoquinol. Homogentisate + all-trans-Nonaprenyl diphosphate <=> 2-Methyl-6-solanyl-1,4-benzoquinol + Diphosphate + CO2 (R08782, EC 2.5.1.117). Catalysed by homogentisate solanesyltransferase: 111905349.
(2) 2-Methyl-6-solanyl-1,4-benzoquinol <=> Plastoquinol-9. S-Adenosyl-L-methionine + 2-Methyl-6-solanyl-1,4-benzoquinol <=> S-Adenosyl-L-homocysteine + Plastoquinol-9 (R10709, EC 2.1.1.295). Catalysed by MPBQ/MSBQ methyltransferase: 111882798, 111882799, 111890210, 111897498.

[Reaction sequence 87]
(1) L-Arabinose <=> beta-L-Arabinose 1-phosphate. ATP + L-Arabinose <=> ADP + beta-L-Arabinose 1-phosphate (R01754, EC 2.7.1.46). Catalysed by L-arabinokinase: LOC111884489 (111884489), LOC111905209 (111905209).
(2) beta-L-Arabinose 1-phosphate <=> UDP-L-arabinose. UTP + beta-L-Arabinose 1-phosphate <=> Diphosphate + UDP-L-arabinose (R03077, EC 2.7.7.64). Catalysed by UDP-sugar pyrophosphorylase: USP.

[Reaction sequence 88]
(1) GDP-mannose <=> GDP-4-dehydro-6-deoxy-D-mannose. GDP-mannose <=> GDP-4-dehydro-6-deoxy-D-mannose + H2O (R00888, EC 4.2.1.47). Catalysed by GDPmannose 4,6-dehydratase: LOC111894858 (111894858), LOC111894859 (111894859), LOC111910835 (111910835).
(2) GDP-4-dehydro-6-deoxy-D-mannose <=> GDP-L-fucose. GDP-L-fucose + NADP+ <=> GDP-4-dehydro-6-deoxy-D-mannose + NADPH + H+ (R05692, EC 1.1.1.271). Catalysed by GDP-L-fucose synthase: 111897273.

[Reaction sequence 89]
(1) L-Fucose <=> L-Fucose 1-phosphate. ATP + L-Fucose <=> ADP + L-Fucose 1-phosphate (R03161, EC 2.7.1.52). Catalysed by fucokinase / fucose-1-phosphate guanylyltransferase: FKGP (111894586).
(2) L-Fucose 1-phosphate <=> GDP-L-fucose. GTP + L-Fucose 1-phosphate <=> Diphosphate + GDP-L-fucose (R01951, EC 2.7.7.30). Catalysed by fucokinase / fucose-1-phosphate guanylyltransferase: FKGP.

[Reaction sequence 90 (genes listed for only part of it)]
(1) trans,trans-Farnesyl diphosphate <=> Presqualene diphosphate. 2 trans,trans-Farnesyl diphosphate <=> Diphosphate + Presqualene diphosphate (R00702, EC 2.5.1.21). Catalysed by farnesyl-diphosphate farnesyltransferase: 111887746, 111903774.
(2) Presqualene diphosphate <=> Squalene. Presqualene diphosphate + NADPH + H+ <=> Diphosphate + Squalene + NADP+ (R02872, EC 2.5.1.21). Catalysed by farnesyl-diphosphate farnesyltransferase: 111887746, 111903774.
(3) Squalene <=> (S)-2,3-Epoxysqualene. Squalene + Oxygen + [Reduced NADPH---hemoprotein reductase] <=> (S)-2,3-Epoxysqualene + [Oxidized NADPH---hemoprotein reductase] + H2O (R02874, EC 1.14.14.17). Catalysed by squalene monooxygenase: LOC111879628 (111879628), LOC111900225 (111900225), LOC111911464 (111911464), LOC111913279 (111913279).
(4) (S)-2,3-Epoxysqualene <=> Lanosterol. Reaction R03199. No gene is listed for this step.
(5) Lanosterol <=> 4,4-Dimethyl-5alpha-cholesta-8,14,24-trien-3beta-ol. Lanosterol + 3 [Reduced NADPH---hemoprotein reductase] + 3 Oxygen <=> 4,4-Dimethyl-5alpha-cholesta-8,14,24-trien-3beta-ol + Formate + 3 [Oxidized NADPH---hemoprotein reductase] + 4 H2O (R05640, EC 1.14.14.154). Catalysed by sterol 14alpha-demethylase: CYP51G1.
(6) 4,4-Dimethyl-5alpha-cholesta-8,14,24-trien-3beta-ol <=> 14-Demethyllanosterol. 14-Demethyllanosterol + NADP+ <=> 4,4-Dimethyl-5alpha-cholesta-8,14,24-trien-3beta-ol + NADPH + H+ (R05639, EC 1.3.1.70). Catalysed by Delta14-sterol reductase: FK.
(7) 14-Demethyllanosterol <=> 4alpha-Methylzymosterol-4-carboxylate. Reaction R07509. No gene is listed for this step.
(8) 4alpha-Methylzymosterol-4-carboxylate <=> 3-Keto-4-methylzymosterol. Reaction R07494. No gene is listed for this step.
(9) 3-Keto-4-methylzymosterol <=> 4alpha-Methylzymosterol. Reaction R07495. No gene is listed for this step.
(10) 4alpha-Methylzymosterol <=> 4alpha-Carboxy-5alpha-cholesta-8,24-dien-3beta-ol. Reaction R12403. No gene is listed for this step.
(11) 4alpha-Carboxy-5alpha-cholesta-8,24-dien-3beta-ol <=> Zymosterone. Reaction R12404. No gene is listed for this step.
(12) Zymosterone <=> Zymosterol. Reaction R12405. No gene is listed for this step.
(13) Zymosterol <=> 5alpha-Cholest-8-en-3beta-ol. Zymosterol + NADPH + H+ <=> 5alpha-Cholest-8-en-3beta-ol + NADP+ (R07498, EC 1.3.1.72). Catalysed by Delta24-sterol reductase: LOC111884353, LOC111906636, LOC111914648.
(14) 5alpha-Cholest-8-en-3beta-ol <=> Lathosterol. Lathosterol <=> 5alpha-Cholest-8-en-3beta-ol (R03353, EC 5.3.3.5). Catalysed by cholestenol Delta-isomerase: HYD1.
(15) Lathosterol <=> 7-Dehydrocholesterol. Lathosterol + 2 Ferrocytochrome b5 + Oxygen + 2 H+ <=> 7-Dehydrocholesterol + 2 Ferricytochrome b5 + 2 H2O (R07215, EC 1.14.19.20). Catalysed by Delta7-sterol 5-desaturase: 111880301, 111909847.
(16) 7-Dehydrocholesterol <=> Cholesterol. Cholesterol + NAD+ <=> 7-Dehydrocholesterol + NADH + H+ (R01451, EC 1.3.1.21). Catalysed by 7-dehydrocholesterol reductase: DWF5. Alternatively: Cholesterol + NADP+ <=> 7-Dehydrocholesterol + NADPH + H+ (R01456, EC 1.3.1.21). Catalysed by 7-dehydrocholesterol reductase: DWF5.

[Reaction sequence 91]
(1) 1-Phosphatidyl-D-myo-inositol <=> (GlcNAc)1 (Ino-P)1. UDP-N-acetyl-D-glucosamine + 1-Phosphatidyl-D-myo-inositol <=> UDP + G00143 (R05916, EC 2.4.1.198). Catalysed by phosphatidylinositol N-acetylglucosaminyltransferase subunit A: SETH2 (111899398); phosphatidylinositol N-acetylglucosaminyltransferase subunit H: LOC111883857 (111883857), LOC111883880 (111883880); phosphatidylinositol N-acetylglucosaminyltransferase subunit C: LOC111887810 (111887810), LOC111917644 (111917644); phosphatidylinositol N-acetylglucosaminyltransferase subunit Q: LOC111917296 (111917296); phosphatidylinositol N-acetylglucosaminyltransferase subunit P: 111878560; dolichol phosphate-mannose biosynthesis regulatory protein: DPMS2 (111884192).
(2) (GlcNAc)1 (Ino-P)1 <=> (GlcN)1 (Ino-P)1. G00143 + H2O <=> G00144 + Acetate (R05917, EC 3.5.1.89). Catalysed by N-acetylglucosaminylphosphatidylinositol deacetylase: LOC111890830 (111890830).
(3) (GlcN)1 (Ino-P)1 <=> (GlcN)1 (Ino(acyl)-P)1. G00144 + Palmitoyl-CoA <=> G00145 + CoA (R05918, EC 2.3.-.-). Catalysed by glucosaminylphosphatidylinositol acyltransferase: 111886929.
(4) (GlcN)1 (Ino(acyl)-P)1 <=> (GlcN)1 (Ino(acyl)-P)1 (Man)1. Dolichyl phosphate D-mannose + G00145 <=> Dolichyl phosphate + G00146 (R05919, EC 2.4.1.-). Catalysed by GPI mannosyltransferase 1 subunit M: PNT1 (111919248); GPI mannosyltransferase 1 subunit X: LOC111918116 (111918116).
(5) (GlcN)1 (Ino(acyl)-P)1 (Man)1 <=> (GlcN)1 (Ino(acyl)-P)1 (Man)2. G00146 + Dolichyl phosphate D-mannose <=> G13128 + Dolichyl phosphate (R12350, EC 2.4.1.-). Catalysed by GPI mannosyltransferase 2: LOC111884397 (111884397), LOC111896667 (111896667).
(6) (GlcN)1 (Ino(acyl)-P)1 (Man)2 <=> (GlcN)1 (Ino(acyl)-P)1 (Man)2 (EtN)1 (P)1. G13128 + Phosphatidylethanolamine <=> G00148 + 1,2-Diacyl-sn-glycerol (R12351, EC 2.7.-.-). Catalysed by GPI ethanolamine phosphate transferase 1: LOC111891820 (111891820).
(7) (GlcN)1 (Ino(acyl)-P)1 (Man)2 (EtN)1 (P)1 <=> (GlcN)1 (Ino(acyl)-P)1 (Man)3 (EtN)1 (P)1. Dolichyl phosphate D-mannose + G00148 <=> Dolichyl phosphate + G00149 (R05922, EC 2.4.1.-). Catalysed by GPI mannosyltransferase 3: LOC111879524 (111879524).
(8) (GlcN)1 (Ino(acyl)-P)1 (Man)3 (EtN)1 (P)1 <=> (GlcN)1 (Ino(acyl)-P)1 (Man)3 (EtN)2 (P)2. Phosphatidylethanolamine + G00149 <=> 1,2-Diacyl-sn-glycerol + G13044 (R08107, EC 2.7.-.-). Catalysed by GPI ethanolamine phosphate transferase 2/3 subunit F: LOC111892220 (111892220); GPI ethanolamine phosphate transferase 3 subunit O: 111911322.
(9) (GlcN)1 (Ino(acyl)-P)1 (Man)3 (EtN)2 (P)2 <=> (GlcN)1 (Ino(acyl)-P)1 (Man)3 (EtN)3 (P)3. Phosphatidylethanolamine + G13044 <=> 1,2-Diacyl-sn-glycerol + G13152 (R12702, EC 2.7.-.-). Catalysed by GPI ethanolamine phosphate transferase 2/3 subunit F: LOC111892220; ethanolamine phosphate transferase 2 subunit G: 111911570.

[Reaction sequence 92 (genes listed for only part of it)]
(1) Malonyl-[acyl-carrier protein] <=> Malonyl-[acp] methyl ester. Reaction R09543. No gene is listed for this step.
(2) Malonyl-[acp] methyl ester <=> 3-Ketoglutaryl-[acp] methyl ester. Malonyl-[acp] methyl ester + Malonyl-[acyl-carrier protein] <=> 3-Ketoglutaryl-[acp] methyl ester + CO2 + Acyl-carrier protein (R10115, EC 2.3.1.179). Catalysed by 3-oxoacyl-[acyl-carrier-protein] synthase II: LOC111883554, LOC111890873, LOC111894226, LOC111894290, LOC111894835, LOC111898760, LOC111899106, LOC111902818, LOC111905154, LOC111909389, LOC111909396, LOC111914732, LOC111916822, LOC111916824, LOC111921809, LOC111921822, LOC111921825.
(3) 3-Ketoglutaryl-[acp] methyl ester <=> 3-Hydroxyglutaryl-[acp] methyl ester. 3-Ketoglutaryl-[acp] methyl ester + NADPH + H+ <=> 3-Hydroxyglutaryl-[acp] methyl ester + NADP+ (R10116, EC 1.1.1.100). Catalysed by 3-oxoacyl-[acyl-carrier protein] reductase: 111884389, 111884467, 111905329, 111905330.
(4) 3-Hydroxyglutaryl-[acp] methyl ester <=> Enoylglutaryl-[acp] methyl ester. 3-Hydroxyglutaryl-[acp] methyl ester <=> Enoylglutaryl-[acp] methyl ester + H2O (R10117, EC 4.2.1.59). Catalysed by 3-hydroxyacyl-[acyl-carrier-protein] dehydratase: 111899019.
(5) Enoylglutaryl-[acp] methyl ester <=> Glutaryl-[acp] methyl ester. Enoylglutaryl-[acp] methyl ester + NADPH + H+ <=> Glutaryl-[acp] methyl ester + NADP+ (R10118, EC 1.3.1.10). Catalysed by enoyl-[acyl-carrier protein] reductase I: 111890240, 111891898.
(6) Glutaryl-[acp] methyl ester <=> 3-Ketopimeloyl-[acp] methyl ester. Glutaryl-[acp] methyl ester + Malonyl-[acyl-carrier protein] <=> 3-Ketopimeloyl-[acp] methyl ester + CO2 + Acyl-carrier protein (R10119, EC 2.3.1.179). Catalysed by 3-oxoacyl-[acyl-carrier-protein] synthase II: LOC111883554, LOC111890873, LOC111894226, LOC111894290, LOC111894835, LOC111898760, LOC111899106, LOC111902818, LOC111905154, LOC111909389, LOC111909396, LOC111914732, LOC111916822, LOC111916824, LOC111921809, LOC111921822, LOC111921825.
(7) 3-Ketopimeloyl-[acp] methyl ester <=> 3-Hydroxypimeloyl-[acp] methyl ester. 3-Ketopimeloyl-[acp] methyl ester + NADPH + H+ <=> 3-Hydroxypimeloyl-[acp] methyl ester + NADP+ (R10120, EC 1.1.1.100). Catalysed by 3-oxoacyl-[acyl-carrier protein] reductase: 111884389, 111884467, 111905329, 111905330.
(8) 3-Hydroxypimeloyl-[acp] methyl ester <=> Enoylpimeloyl-[acp] methyl ester. 3-Hydroxypimeloyl-[acp] methyl ester <=> Enoylpimeloyl-[acp] methyl ester + H2O (R10121, EC 4.2.1.59). Catalysed by 3-hydroxyacyl-[acyl-carrier-protein] dehydratase: 111899019.
(9) Enoylpimeloyl-[acp] methyl ester <=> Pimeloyl-[acyl-carrier protein] methyl ester. Enoylpimeloyl-[acp] methyl ester + NADPH + H+ <=> Pimeloyl-[acyl-carrier protein] methyl ester + NADP+ (R10122, EC 1.3.1.10). Catalysed by enoyl-[acyl-carrier protein] reductase I: 111890240, 111891898.
(10) Pimeloyl-[acyl-carrier protein] methyl ester <=> Pimeloyl-[acyl-carrier protein]. Reaction R09725. No gene is listed for this step.

[Reaction sequence 93 (genes listed for only part of it)]
(1) L-Glutamyl-tRNA(Glu) <=> (S)-4-Amino-5-oxopentanoate. Reaction R04109 (LOC111877439, LOC111892988, LOC111913285), as in step 2 of reaction sequence 19.
(2) (S)-4-Amino-5-oxopentanoate <=> 5-Aminolevulinate. Reaction R02272 (111920177), as in step 3 of reaction sequence 19.
(3) 5-Aminolevulinate <=> Porphobilinogen. Reaction R00036 (HEMB1), as in step 4 of reaction sequence 19.
(4) Porphobilinogen <=> Hydroxymethylbilane. Reaction R00084 (HEMC), as in step 5 of reaction sequence 19.
(5) Hydroxymethylbilane <=> Uroporphyrinogen III. Reaction R03165 (LOC111876215, LOC111885879), as in step 6 of reaction sequence 19.
(6) Uroporphyrinogen III <=> Coproporphyrinogen III. Reaction R03197 (HEME2, HEME1), as in step 7 of reaction sequence 19.
(7) Coproporphyrinogen III <=> Coproporphyrin III. Coproporphyrinogen III + 3 Oxygen <=> Coproporphyrin III + 3 Hydrogen peroxide (R04178, EC 1.3.3.15). Catalysed by protoporphyrinogen/coproporphyrinogen III oxidase: 111908769, HEMG2.
(8) Coproporphyrin III <=> Fe-coproporphyrin III. Fe-coproporphyrin III + 2 H+ <=> Coproporphyrin III + Fe2+ (R11329, EC 4.99.1.9). Catalysed by protoporphyrin/coproporphyrin ferrochelatase: 111882445, 111886658, 111894117.
(9) Fe-coproporphyrin III <=> Heme. Reaction R11522. No gene is listed for this step.

[Reaction sequence 94 (genes listed for only part of it)]
(1) UDP-N-acetyl-alpha-D-glucosamine <=> UDP-3-O-(3-hydroxytetradecanoyl)-N-acetylglucosamine. (3R)-3-Hydroxytetradecanoyl-[acyl-carrier protein] + UDP-N-acetyl-alpha-D-glucosamine <=> Acyl-carrier protein + UDP-3-O-(3-hydroxytetradecanoyl)-N-acetylglucosamine (R04567, EC 2.3.1.129). Catalysed by UDP-N-acetylglucosamine acyltransferase: LPXA (111892632).
(2) UDP-3-O-(3-hydroxytetradecanoyl)-N-acetylglucosamine <=> UDP-3-O-(3-hydroxytetradecanoyl)-D-glucosamine. UDP-3-O-(3-hydroxytetradecanoyl)-N-acetylglucosamine + H2O <=> UDP-3-O-(3-hydroxytetradecanoyl)-D-glucosamine + Acetate (R04587, EC 3.5.1.108). Catalysed by UDP-3-O-[3-hydroxymyristoyl] N-acetylglucosamine deacetylase: LOC111879129 (111879129).
(3) UDP-3-O-(3-hydroxytetradecanoyl)-D-glucosamine <=> UDP-2,3-bis(3-hydroxytetradecanoyl)glucosamine. UDP-3-O-(3-hydroxytetradecanoyl)-D-glucosamine + (3R)-3-Hydroxytetradecanoyl-[acyl-carrier protein] <=> UDP-2,3-bis(3-hydroxytetradecanoyl)glucosamine + Acyl-carrier protein (R04550, EC 2.3.1.191). Catalysed by UDP-3-O-[3-hydroxymyristoyl] glucosamine N-acyltransferase: 111907595.
(4) UDP-2,3-bis(3-hydroxytetradecanoyl)glucosamine <=> Lipid X. Reaction R04549. No gene is listed for this step.

This pathway is Metabolic pathways - Lactuca sativa (garden lettuce).
KEGG pathway lsv01100
